One subsystem of Flavobacterium_sp_A33_bc77_testmultiplegenomes (TheMEMOLab/SalmonMicrobialGenomeAtlas_SMGA), a genome-scale metabolic model of an organism or community that the file does not name: 10 reactions and 7 genes.
The model file names no subsystems; reactions are grouped by the subsystem or pathway that their identifiers have in BiGG, VMH, KEGG or MetaCyc, so a group may be only a fragment of its pathway.

- 2 H+ + 2 Nicotinamide adenine dinucleotide phosphate - reduced + Hydroxymethylglutaryl CoA => 2 Nicotinamide adenine dinucleotide phosphate + Coenzyme A + mev_R in the cytosol. Mevalonate NADP plus oxidoreductase CoA acylating (EC 1.1.1.34), encoded by Flavobacterium_sp._A33_bc77__testmultiplegenomes.RAST.CDS.2959.
- ATP + mev_R => H+ + ADP + R 5 Phosphomevalonate in the cytosol. ATP R mevalonate 5 phosphotransferase (EC 2.7.1.36), encoded by Flavobacterium_sp._A33_bc77__testmultiplegenomes.RAST.CDS.2958.
- ATP + H+ + R 5 Phosphomevalonate => ADP + R 5 Diphosphomevalonate in the cytosol. ATP R 5 phosphomevalonate phosphotransferase (EC 2.7.4.2), encoded by Flavobacterium_sp._A33_bc77__testmultiplegenomes.RAST.CDS.2922.
- ATP + R 5 Diphosphomevalonate => ADP + Phosphate + CO2 + Isopentenyl diphosphate in the cytosol. ATP R 5 diphosphomevalonate carboxy lyase adding ATP isopentenyl diphosphate forming (EC 4.1.1.33), encoded by Flavobacterium_sp._A33_bc77__testmultiplegenomes.RAST.CDS.2924 or Flavobacterium_sp._A33_bc77__testmultiplegenomes.RAST.CDS.2925.
- Isopentenyl diphosphate <=> Dimethylallyl diphosphate in the cytosol. Isopentenyl diphosphate delta3 delta2 isomerase (EC 5.3.3.2), encoded by Flavobacterium_sp._A33_bc77__testmultiplegenomes.RAST.CDS.3320.
- Isopentenyl diphosphate + Dimethylallyl diphosphate => H+ + Diphosphate + Geranyl diphosphate in the cytosol. GPPSYN RXN (EC 2.5.1.1), encoded by unknown gene.
- Isopentenyl diphosphate + Geranyl diphosphate => H+ + Diphosphate + Farnesyl diphosphate in the cytosol. Geranyl diphosphate isopentenyl diphosphate geranyltrans transferase (EC 2.5.1.10), encoded by unknown gene.
- Isopentenyl diphosphate + Farnesyl diphosphate => H+ + Diphosphate + Geranylgeranyl diphosphate in the cytosol. trans trans Farnesyl diphosphate isopentenyl diphosphate farnesyltranstransferase (EC 2.5.1.29), encoded by Flavobacterium_sp._A33_bc77__testmultiplegenomes.RAST.CDS.2784.
- 4 Isopentenyl diphosphate + Farnesyl diphosphate => 4 H+ + 4 Diphosphate + All-trans-Heptaprenyl diphosphate in the cytosol. 2E 6E farnesyl diphosphate isopentenyl diphosphate farnesyltranstransferase adding 4 isopentenyl units (EC 2.5.1.30), encoded by unknown gene.
- 7 Isopentenyl diphosphate + Trans,trans,cis-Geranylgeranyl diphosphate => 7 H+ + 7 Diphosphate + Undecaprenyl diphosphate in the cytosol. 2E 6E farnesyl diphosphate isopentenyl diphosphate cistransferase adding 8 isopentenyl units (EC 2.5.1.31), encoded by unknown gene.

Subsystem: Terpenoid backbone biosynthesis